A KEGG organism pathway
Organism: Chlamydia trachomatis L2/434/Bu(f) (Prokaryotes > Bacteria > Chlamydiota > Chlamydia)
Genes are placed on KEGG's reference pathway by orthology. The organism may not use every step.

[Reactions]
4-Methyl-2-oxopentanoate + Thiamin diphosphate => 3-Methyl-1-hydroxybutyl-ThPP. 4-Methyl-2-oxopentanoate + Thiamin diphosphate <=> 3-Methyl-1-hydroxybutyl-ThPP + CO2 (R07601, EC 1.2.4.4). Catalysed by 2-oxoisovalerate dehydrogenase E1 component: CTLFINAL_03105.
3-Methyl-1-hydroxybutyl-ThPP + Enzyme N6-(lipoyl)lysine <=> [Dihydrolipoyllysine-residue (2-methylpropanoyl)transferase] S-(3-methylbutanoyl)dihydrolipoyllysine + Thiamin diphosphate (R07602, EC 1.2.4.4). Catalysed by 2-oxoisovalerate dehydrogenase E1 component: CTLFINAL_03105.
Enzyme N6-(dihydrolipoyl)lysine => Enzyme N6-(lipoyl)lysine. Enzyme N6-(dihydrolipoyl)lysine + NAD+ <=> Enzyme N6-(lipoyl)lysine + NADH + H+ (R07618, EC 1.8.1.4). Catalysed by dihydrolipoyl dehydrogenase: CTLFINAL_04275.
L-Leucine <=> 4-Methyl-2-oxopentanoate. L-Leucine + H2O + NAD+ <=> 4-Methyl-2-oxopentanoate + Ammonia + NADH + H+ (R01088, EC 1.4.1.9). Catalysed by leucine dehydrogenase: CTLFINAL_00765.
3-Methyl-2-oxobutanoic acid + Thiamin diphosphate => 2-Methyl-1-hydroxypropyl-ThPP. 3-Methyl-2-oxobutanoic acid + Thiamin diphosphate <=> 2-Methyl-1-hydroxypropyl-ThPP + CO2 (R07599, EC 1.2.4.4). Catalysed by 2-oxoisovalerate dehydrogenase E1 component: CTLFINAL_03105.
2-Methyl-1-hydroxypropyl-ThPP + Enzyme N6-(lipoyl)lysine <=> [Dihydrolipoyllysine-residue (2-methylpropanoyl)transferase] S-(2-methylpropanoyl)dihydrolipoyllysine + Thiamin diphosphate (R07600, EC 1.2.4.4). Catalysed by 2-oxoisovalerate dehydrogenase E1 component: CTLFINAL_03105.
(S)-3-Methyl-2-oxopentanoic acid + Thiamin diphosphate => 2-Methyl-1-hydroxybutyl-ThPP. (S)-3-Methyl-2-oxopentanoic acid + Thiamin diphosphate <=> 2-Methyl-1-hydroxybutyl-ThPP + CO2 (R07603, EC 1.2.4.4). Catalysed by 2-oxoisovalerate dehydrogenase E1 component: CTLFINAL_03105.
Enzyme N6-(lipoyl)lysine + 2-Methyl-1-hydroxybutyl-ThPP => [Dihydrolipoyllysine-residue (2-methylpropanoyl)transferase] S-(2-methylbutanoyl)dihydrolipoyllysine + Thiamin diphosphate. 2-Methyl-1-hydroxybutyl-ThPP + Enzyme N6-(lipoyl)lysine <=> [Dihydrolipoyllysine-residue (2-methylpropanoyl)transferase] S-(2-methylbutanoyl)dihydrolipoyllysine + Thiamin diphosphate (R07604, EC 1.2.4.4). Catalysed by 2-oxoisovalerate dehydrogenase E1 component: CTLFINAL_03105.
L-Valine <=> 3-Methyl-2-oxobutanoic acid. L-Valine + H2O + NAD+ <=> 3-Methyl-2-oxobutanoic acid + Ammonia + NADH + H+ (R01434, EC 1.4.1.9). Catalysed by leucine dehydrogenase: CTLFINAL_00765.

Name of this pathway: Valine, leucine and isoleucine degradation - Chlamydia trachomatis L2/434/Bu(f)
KEGG pathway ctlf00280
Class: Metabolism > Amino acid metabolism
